phytyl diphosphate biosynthesis in [Eubacterium] sp. CAG:115 (metagenomic species pangenome msp_0047)
Subsystem of Gut microbiome atlas model msp_0047, a genome-scale metabolic model of [Eubacterium] sp. CAG:115 (metagenomic species pangenome msp_0047). It holds 3 reactions.
The model file names no subsystems; reactions are grouped by the subsystem or pathway that their identifiers have in BiGG, VMH, KEGG or MetaCyc, so a group may be only a fragment of its pathway.

1. dihydrogeranylgeranyl-diphosphate:NADP+ oxidoreductase (rxn14142), EC 1.3.1.-
   NADPH + H+ + Geranylgeranyl diphosphate -> NADP + Dihydrogeranylgeranyl diphosphate  (cytosol)

2. tetrahydrogeranylgeranyl-diphosphate:NADP+ oxidoreductase (rxn14094), EC 1.3.1.-
   NADPH + H+ + Dihydrogeranylgeranyl diphosphate <-> NADP + Tetrahydrogeranylgeranyl diphosphate  (cytosol)

3. phytyl-diphosphate:NADP+ oxidoreductase (rxn14261), EC 1.3.1.-
   NADPH + H+ + Tetrahydrogeranylgeranyl diphosphate <-> NADP + Phytyl diphosphate  (cytosol)